KBase model GCF_000250655.1: Glycerolipid metabolism
Organism: Paenibacillus mucilaginosus 3016
3 reactions and 15 genes.
The model file names no subsystems; reactions are grouped by the subsystem or pathway that their identifiers have in BiGG, VMH, KEGG or MetaCyc, so a group may be only a fragment of its pathway.

1. ATP:glycerol 3-phosphotransferase, EC 2.7.1.30
   ATP + Glycerol ⇌ ADP + H+ + Glycerol-3-phosphate  (cytosol)
   Genes: PM3016_RS36050 and PM3016_RS20645
   KEGG R00847

2. Glycerol:NAD+ oxidoreductase, EC 1.1.1.-, 1.1.1.1, 1.1.1.21
   NAD + Glycerol ⇌ NADH + H+ + D-Glyceraldehyde  (cytosol)
   Genes: PM3016_RS16045 and PM3016_RS16680 and PM3016_RS10910 and PM3016_RS20530 and PM3016_RS32480 and PM3016_RS19615 and PM3016_RS08870
   KEGG R01036

3. D-Glyceraldehyde:NAD+ oxidoreductase, EC 1.2.1.3
   H2O + NAD + D-Glyceraldehyde → NADH + 2 H+ + Glycerate  (cytosol)
   Genes: PM3016_RS28820 and PM3016_RS06685 and PM3016_RS19105 and PM3016_RS34190 and PM3016_RS11185 and PM3016_RS14160
   KEGG R01752

Genes: PM3016_RS36050, PM3016_RS20645, PM3016_RS16045, PM3016_RS16680, PM3016_RS10910, PM3016_RS20530, PM3016_RS32480, PM3016_RS19615, PM3016_RS08870, PM3016_RS28820, PM3016_RS06685, PM3016_RS19105, PM3016_RS34190, PM3016_RS11185, PM3016_RS14160